BH (cumbof/muODE): L-arginine degradation VIII (arginine oxidase pathway)
Organism: an organism or community that the file does not name
3 reactions and 2 genes.

1. 2-oxo-5-Guanidinopentanoate carboxy-lyase (rxn02274_c0), EC 4.1.1.75
   H+ + 2-Oxo-5-guanidinopentanoate -> CO2 + 4-Guanidinobutanal  (cytosol)
   Genes: CP136423_1_1838
   KEGG R03178; MetaNetX MNXR102132

2. 4-Guanidinobutanal:NAD+ 1-oxidoreductase (rxn02273_c0), EC 1.2.1.54
   H2O + NAD + 4-Guanidinobutanal <-> 2 H+ + NADH + 4-Guanidinobutanoate  (cytosol)
   Genes: CP136423_1_3212
   KEGG R03177; MetaNetX MNXR100083

3. Oxoarginine decarboxylase (rxn02817_c0), EC 4.1.1.75
   H+ + 2-Oxoarginine -> CO2 + 4-Guanidinobutanal  (cytosol)
   Genes: CP136423_1_1838
   KEGG R03178; MetaNetX MNXR102132

Genes: CP136423_1_3212, CP136423_1_1838